Peptidoglycan biosynthesis in Rothia mucilaginosa DY-18
Subsystem of KBase model GCF_000011025.1, a genome-scale metabolic model of Rothia mucilaginosa DY-18. It holds 7 reactions and 5 genes.
The model file names no subsystems; reactions are grouped by the subsystem or pathway that their identifiers have in BiGG, VMH, KEGG or MetaCyc, so a group may be only a fragment of its pathway.

1. Undecaprenyl-diphosphate phosphohydrolase (rxn03901_c0), EC 3.6.1.27
   H2O + Bactoprenyl diphosphate → Phosphate + 2 H+ + Undecaprenylphosphate  (cytosol)
   Genes: RMDY18_RS04505

2. UDPMurAc(oyl-L-Ala-D-gamma-Glu-L-Lys-D-Ala-D-Ala):undecaprenyl-phosphate phospho-N-acetylmuramoyl-pentapeptide-transferase (rxn03903_c0), EC 2.7.8.13
   Undecaprenylphosphate + UDPMurAc(oyl-L-Ala-D-gamma-Glu-L-Lys-D-Ala-D-Ala) ⇌ UMP + MurAc(oyl-L-Ala-D-gamma-Glu-L-Lys-D-Ala-D-Ala)-diphospho- undecaprenol  (cytosol)
   Genes: RMDY18_RS05955

3. UDP-N-acetylmuramoyl-L-alanyl-gamma-D-glutamyl-meso-2,6-diaminopimeloyl-D-alanyl-D-alanine:undecaprenyl-phosphate phospho-N-acetylmuramoyl-pentapeptide-transferase (rxn03904_c0), EC 2.7.8.13
   Undecaprenylphosphate + UDP-N-acetylmuramoyl-L-alanyl-D-glutamyl-6-carboxy-L-lysyl-D-alanyl- D-alanine ⇌ UMP + Undecaprenyl-diphospho-N-acetylmuramoyl-L-alanyl-D-glutamyl-meso-2-6-diaminopimeloyl-D-alanyl-D-alanine  (cytosol)
   Genes: RMDY18_RS05955

4. UDP-N-acetyl-D-glucosamine:undecaprenyl-diphospho-N-acetylmuramoyl-L-alanyl-gamma-D-glutamyl-meso-2,6-diaminopimeloyl-D-alanyl-D-alanine 4-beta-N-acetylglucosaminlytransferase (rxn03408_c0), EC 2.4.1.227
   UDP-N-acetylglucosamine + Undecaprenyl-diphospho-N-acetylmuramoyl-L-alanyl-D-glutamyl-meso-2-6-diaminopimeloyl-D-alanyl-D-alanine ⇌ UDP + Undecaprenyl-diphospho-N-acetylmuramoyl--N-acetylglucosamine-L-ala-D-glu-meso-2-6-diaminopimeloyl-D-ala-D-ala  (cytosol)
   Genes: RMDY18_RS05940

5. Undecaprenyl-diphospho-N-acetylmuramoyl-(N-acetylglucosamine)- (rxn03409_c0), EC 6.3.1.2
   ATP + NH3 + Undecaprenyl-diphospho-N-acetylmuramoyl--N-acetylglucosamine-L-ala-D-glu-meso-2-6-diaminopimeloyl-D-ala-D-ala → ADP + Phosphate + H+ + Undecaprenyl-diphospho-N-acetylmuramoyl-(N-acetylglucosamine)-L-alanyl-D-glutaminyl-meso-2,6-diaminopimeloyl-D-alanyl-D-alanine  (cytosol)
   Genes: RMDY18_RS05850 and RMDY18_RS03180

6. UDP-N-acetyl-D-glucosamine:N-acetyl-alpha-D-muramyl(oyl-L-Ala-gamma-D-Glu-L-Lys-D-Ala-D-Ala)-diphosphoundecaprenol 4-beta-N-acetylglucosaminlytransferase (rxn03933_c0), EC 2.4.1.227
   UDP-N-acetylglucosamine + MurAc(oyl-L-Ala-D-gamma-Glu-L-Lys-D-Ala-D-Ala)-diphospho- undecaprenol ⇌ UDP + Undecaprenyl-diphospho-N-acetylmuramoyl-(N-acetylglucosamine)-L-alanyl-gamma-D-glutamyl-L-lysyl-D-alanyl-D-alanine  (cytosol)
   Genes: RMDY18_RS05940

7. Undecaprenyl-diphospho-N-acetylmuramoyl-(N-acetylglucosamine)-L-alanyl-gamma-D-glutamyl-L-lysyl-D-alanyl-D-alanine:ammonia ligase (ADP-forming) (rxn03407_c0), EC 6.3.5.-
   ATP + NH3 + Undecaprenyl-diphospho-N-acetylmuramoyl-(N-acetylglucosamine)-L-alanyl-gamma-D-glutamyl-L-lysyl-D-alanyl-D-alanine → ADP + Phosphate + H+ + Undecaprenyl-diphospho-N-acetylmuramoyl-(N-acetylglucosamine)-L-alanyl-D-isoglutaminyl-L-lysyl-D-alanyl-D-alanine  (cytosol)
   Genes: RMDY18_RS05850 and RMDY18_RS03180